Nitrogen metabolism in an organism or community that the file does not name
Subsystem of SR_BR (itsamit/BovineGut), a genome-scale metabolic model of an organism or community that the file does not name. It holds 4 reactions and 3 genes.
The model file names no subsystems; reactions are grouped by the subsystem or pathway that their identifiers have in BiGG, VMH, KEGG or MetaCyc, so a group may be only a fragment of its pathway.

reaction | equation | compartment | EC | gene rule | PMID
ammonia NAD plus oxidoreductase | H2O + NAD + NH3 ⇌ Hydroxylamine + NADH + 2 H+ | c0sr | 1.7.1.10, 1.7.99.1 | fig|6666666.1104745.peg.2018 | -
ammonia:ferricytochrome-c oxidoreductase | 2 H2O + NH3 + 6 Cytochrome c3+ ⇌ Nitrite + 8 H+ + 6 Cytochrome c2+ | c0sr | 1.7.2.2 | fig|6666666.1104745.peg.2091 | -
reduced ferredoxin:dinitrogen oxidoreductase (ATP-hydrolysing) | N2 + 16 H2O + 16 ATP + 8 Reducedferredoxin ⇌ 16 ADP + 16 Phosphate + 2 NH3 + 6 H+ + 8 Oxidizedferredoxin + H2 | c0sr | 1.18.6.1 | fig|6666666.1104745.peg.1327 | -
reduced ferredoxin:dinitrogen oxidoreductase (ATP-hydrolysing) | 16 H2O + 16 ATP + N2 + 8 Reducedferredoxin ⇌ 16 ADP + 16 Phosphate + 2 NH3 + 6 H+ + 8 Oxidizedferredoxin | c0br | 1.18.6.1 | - | -